# Metabolic pathways - Dickeya poaceiphila (part 4 of 9)
KEGG pathway dic01100
Organism: Dickeya poaceiphila (Prokaryotes > Bacteria > Enterobacteria > Dickeya)
Projected from a reference pathway through KEGG orthologs, so not all of it need apply to this organism.

Und-P-alpha-L-Ara4N biosynthesis, UDP-Glc => UDP-L-Ara4FN => Und-P-alpha-L-Ara4N (module M00761, complete in this genome)
4) UDP-L-Ara4N <=> UDP-L-Ara4FN. 10-Formyltetrahydrofolate + UDP-L-Ara4N <=> Tetrahydrofolate + UDP-L-Ara4FN (R07660, EC 2.1.2.13). Catalysed by UDP-4-amino-4-deoxy-L-arabinose formyltransferase / UDP-glucuronic acid dehydrogenase (UDP-4-keto-hexauronic acid decarboxylating): arnA.
5) UDP-L-Ara4FN <=> Undecaprenyl phosphate alpha-L-Ara4FN. UDP-L-Ara4FN + di-trans,poly-cis-Undecaprenyl phosphate <=> Undecaprenyl phosphate alpha-L-Ara4FN + UDP (R07661, EC 2.4.2.53). Catalysed by undecaprenyl-phosphate 4-deoxy-4-formamido-L-arabinose transferase: arnC (Dpoa569_0003912), arnC (Dpoa569_003890).
6) Undecaprenyl phosphate alpha-L-Ara4FN <=> Undecaprenyl phosphate alpha-L-Ara4N. Undecaprenyl phosphate alpha-L-Ara4FN + H2O <=> Undecaprenyl phosphate alpha-L-Ara4N + Formate (R07662, EC 3.5.1.-). Catalysed by undecaprenyl phosphate-alpha-L-ara4FN deformylase: Dpoa569_003892.

Pyrimidine deoxyribonucleotide biosynthesis, UDP => dTTP (module M00938, complete in this genome)
1) UDP <=> dUDP. Reaction R02018 (nrdA, nrdB), as in step 7 of module M00053.
2) dUDP <=> dUTP. Reaction R02331 (Dpoa569_0000949, Dpoa569_000927), as in step 8 of module M00053.
3) dUTP <=> dUMP. dUTP + H2O <=> dUMP + Diphosphate (R02100, EC 3.6.1.23). Catalysed by dUTP diphosphatase: Dpoa569_003776.
4) dUMP <=> dTMP. dUMP + 5,10-Methylenetetrahydrofolate <=> Dihydrofolate + dTMP (R02101, EC 2.1.1.45). Catalysed by thymidylate synthase: thyA (Dpoa569_0002850), thyA (Dpoa569_002828).
5) dTMP <=> dTDP. ATP + dTMP <=> ADP + dTDP (R02094, EC 2.7.4.9). Catalysed by dTMP kinase: Dpoa569_001502.
6) dTDP <=> dTTP. ATP + dTDP <=> ADP + dTTP (R02093, EC 2.7.4.6). Catalysed by nucleoside-diphosphate kinase: Dpoa569_0000949, Dpoa569_000927.

Ornithine biosynthesis, glutamate => ornithine (module M00028, complete in this genome)
1) L-Glutamate <=> N-Acetyl-L-glutamate. Acetyl-CoA + L-Glutamate <=> CoA + N-Acetyl-L-glutamate (R00259, EC 2.3.1.1). Catalysed by amino-acid N-acetyltransferase: Dpoa569_002822.
2) N-Acetyl-L-glutamate <=> N-Acetyl-L-glutamate 5-phosphate. ATP + N-Acetyl-L-glutamate <=> ADP + N-Acetyl-L-glutamate 5-phosphate (R02649, EC 2.7.2.8). Catalysed by acetylglutamate kinase: argB (Dpoa569_0003759), argB (Dpoa569_003737).
3) N-Acetyl-L-glutamate 5-phosphate <=> N-Acetyl-L-glutamate 5-semialdehyde. N-Acetyl-L-glutamate 5-semialdehyde + Orthophosphate + NADP+ <=> N-Acetyl-L-glutamate 5-phosphate + NADPH + H+ (R03443, EC 1.2.1.38). Catalysed by N-acetyl-gamma-glutamyl-phosphate reductase: argC (Dpoa569_0003760), argC (Dpoa569_003738).
4) N-Acetyl-L-glutamate 5-semialdehyde <=> N-Acetylornithine. N-Acetylornithine + 2-Oxoglutarate <=> N-Acetyl-L-glutamate 5-semialdehyde + L-Glutamate (R02283, EC 2.6.1.11). Catalysed by acetylornithine/N-succinyldiaminopimelate aminotransferase: Dpoa569_000366.
5) N-Acetylornithine <=> L-Ornithine. N-Acetylornithine + H2O <=> Acetate + L-Ornithine (R00669, EC 3.5.1.16). Catalysed by acetylornithine deacetylase: argE (Dpoa569_0003761), argE (Dpoa569_003739).

Guanine ribonucleotide biosynthesis, IMP => GDP,GTP (module M00050, complete in this genome)
1) IMP <=> Xanthosine 5'-phosphate. IMP + NAD+ + H2O <=> Xanthosine 5'-phosphate + NADH + H+ (R01130, EC 1.1.1.205). Catalysed by IMP dehydrogenase: guaB (Dpoa569_0000962), guaB (Dpoa569_000940).
2) Xanthosine 5'-phosphate <=> GMP. ATP + Xanthosine 5'-phosphate + Ammonia <=> AMP + Diphosphate + GMP (R01230, EC 6.3.5.2). Catalysed by GMP synthase (glutamine-hydrolysing): guaA (Dpoa569_0000963), Dpoa569_0001194, guaA (Dpoa569_000941), Dpoa569_001172. Alternatively: ATP + Xanthosine 5'-phosphate + L-Glutamine + H2O <=> AMP + Diphosphate + GMP + L-Glutamate (R01231, EC 6.3.5.2). Catalysed by GMP synthase (glutamine-hydrolysing): guaA, Dpoa569_0001194, Dpoa569_001172.
3) GMP <=> GDP. ATP + GMP <=> ADP + GDP (R00332, EC 2.7.4.8). Catalysed by guanylate kinase: Dpoa569_0000064, Dpoa569_000041.
4) GDP <=> GTP. ATP + GDP <=> ADP + GTP (R00330, EC 2.7.4.6). Catalysed by nucleoside-diphosphate kinase: Dpoa569_0000949, Dpoa569_000927.

Pyrimidine ribonucleotide biosynthesis, UMP => UDP/UTP,CDP/CTP (module M00052, complete in this genome)
1) UMP <=> UDP. ATP + UMP <=> ADP + UDP (R00158, EC 2.7.4.22). Catalysed by uridylate kinase: pyrH (Dpoa569_0002814), pyrH (Dpoa569_002792).
2) UDP <=> UTP. ATP + UDP <=> ADP + UTP (R00156, EC 2.7.4.6). Catalysed by nucleoside-diphosphate kinase: Dpoa569_0000949, Dpoa569_000927.
3) UTP <=> CTP. ATP + UTP + Ammonia <=> ADP + Orthophosphate + CTP (R00571, EC 6.3.4.2). Catalysed by CTP synthase: pyrG (Dpoa569_0000809), pyrG (Dpoa569_000787). Alternatively: ATP + UTP + L-Glutamine + H2O <=> ADP + Orthophosphate + CTP + L-Glutamate (R00573, EC 6.3.4.2). Catalysed by CTP synthase: pyrG.
4) CTP <=> CDP. ATP + CDP <=> ADP + CTP (R00570, EC 2.7.4.6). Catalysed by nucleoside-diphosphate kinase: Dpoa569_0000949, Dpoa569_000927.

Glucuronate degradation, glucuronate => pyruvate + glyceraldehyde-3P (module M00061, complete in this genome)
1) D-Glucuronate <=> D-Fructuronate (R01482, EC 5.3.1.12). Catalysed by glucuronate isomerase: uxaC (Dpoa569_0003391), uxaC (Dpoa569_003369).
2) D-Fructuronate <=> D-Mannonate. D-Mannonate + NAD+ <=> D-Fructuronate + NADH + H+ (R02454, EC 1.1.1.57). Catalysed by fructuronate reductase: Dpoa569_003226.
3) D-Mannonate <=> 2-Dehydro-3-deoxy-D-gluconate. D-Mannonate <=> 2-Dehydro-3-deoxy-D-gluconate + H2O (R05606, EC 4.2.1.8). Catalysed by mannonate dehydratase: uxuA (Dpoa569_000064).
4) 2-Dehydro-3-deoxy-D-gluconate <=> 2-Dehydro-3-deoxy-6-phospho-D-gluconate. ATP + 2-Dehydro-3-deoxy-D-gluconate <=> ADP + 2-Dehydro-3-deoxy-6-phospho-D-gluconate (R01541, EC 2.7.1.45). Catalysed by 2-dehydro-3-deoxygluconokinase: Dpoa569_000098.
5) 2-Dehydro-3-deoxy-6-phospho-D-gluconate <=> Pyruvate + D-Glyceraldehyde 3-phosphate. 2-Dehydro-3-deoxy-6-phospho-D-gluconate <=> D-Glyceraldehyde 3-phosphate + Pyruvate (R05605, EC 4.1.2.14). Catalysed by 2-dehydro-3-deoxyphosphogluconate aldolase / (4S)-4-hydroxy-2-oxoglutarate aldolase: Dpoa569_002020.

ADP-LDmanHep biosynthesis, sedoheptulose-7P => ADP-LDmanHep (module M00064, complete in this genome)
1) Sedoheptulose 7-phosphate <=> D-glycero-beta-D-manno-Heptose 7-phosphate (R05645, EC 5.3.1.28). Catalysed by D-sedoheptulose 7-phosphate isomerase: lpcA (Dpoa569_0003020), lpcA (Dpoa569_002998).
2) D-glycero-beta-D-manno-Heptose 7-phosphate <=> D-glycero-beta-D-manno-Heptose 1,7-bisphosphate. ATP + D-glycero-beta-D-manno-Heptose 7-phosphate <=> ADP + D-glycero-beta-D-manno-Heptose 1,7-bisphosphate (R05646, EC 2.7.1.167). Catalysed by D-beta-D-heptose 7-phosphate kinase / D-beta-D-heptose 1-phosphate adenosyltransferase: hldE (Dpoa569_0000792), hldE (Dpoa569_000770).
3) D-glycero-beta-D-manno-Heptose 1,7-bisphosphate <=> D-glycero-beta-D-manno-Heptose 1-phosphate. D-glycero-beta-D-manno-Heptose 1,7-bisphosphate + H2O <=> D-glycero-beta-D-manno-Heptose 1-phosphate + Orthophosphate (R05647, EC 3.1.3.82). Catalysed by D-glycero-D-manno-heptose 1,7-bisphosphate phosphatase: gmhB (Dpoa569_0000835), gmhB (Dpoa569_000813).
4) D-glycero-beta-D-manno-Heptose 1-phosphate <=> ADP-D-glycero-beta-D-manno-heptose. ATP + D-glycero-beta-D-manno-Heptose 1-phosphate <=> Diphosphate + ADP-D-glycero-beta-D-manno-heptose (R05644, EC 2.7.7.70). Catalysed by D-beta-D-heptose 7-phosphate kinase / D-beta-D-heptose 1-phosphate adenosyltransferase: hldE.
5) ADP-D-glycero-beta-D-manno-heptose <=> ADP-L-glycero-beta-D-manno-heptose (R05176, EC 5.1.3.20). Catalysed by ADP-L-glycero-D-manno-heptose 6-epimerase: rfaD (Dpoa569_0003779), rfaD (Dpoa569_003757).

Histidine degradation, histidine => N-formiminoglutamate => glutamate (module M00045, complete in this genome)
1) L-Histidine <=> Urocanate. L-Histidine <=> Urocanate + Ammonia (R01168, EC 4.3.1.3). Catalysed by histidine ammonia-lyase: Dpoa569_001012, hutH (Dpoa569_001018).
2) Urocanate <=> 4-Imidazolone-5-propanoate. 4-Imidazolone-5-propanoate <=> Urocanate + H2O (R02914, EC 4.2.1.49). Catalysed by urocanate hydratase: Dpoa569_001019.
3) 4-Imidazolone-5-propanoate <=> N-Formimino-L-glutamate. 4-Imidazolone-5-propanoate + H2O <=> N-Formimino-L-glutamate (R02288, EC 3.5.2.7). Catalysed by imidazolonepropionase: Dpoa569_001005.
4) N-Formimino-L-glutamate <=> N-Formyl-L-glutamate. N-Formimino-L-glutamate + H2O <=> N-Formyl-L-glutamate + Ammonia (R02286, EC 3.5.3.13). Catalysed by formimidoylglutamate deiminase: Dpoa569_001006.
5) N-Formyl-L-glutamate <=> L-Glutamate. N-Formyl-L-glutamate + H2O <=> Formate + L-Glutamate (R00525, EC 3.5.1.68). Catalysed by N-formylglutamate deformylase: hutG (Dpoa569_0001026), hutG (Dpoa569_001004).

NAD biosynthesis, aspartate => quinolinate => NAD (module M00115, complete in this genome)
1) L-Aspartate <=> Iminoaspartate. L-Aspartate + Oxygen <=> Iminoaspartate + Hydrogen peroxide (R00481, EC 1.4.3.16). Catalysed by L-aspartate oxidase: nadB (Dpoa569_0000898), nadB (Dpoa569_000876).
2) Iminoaspartate <=> Quinolinate. Quinolinate + 2 H2O + Orthophosphate <=> Iminoaspartate + Glycerone phosphate (R04292, EC 2.5.1.72). Catalysed by quinolinate synthase: nadA (Dpoa569_0002540), nadA (Dpoa569_002518).
3) Quinolinate <=> Nicotinate D-ribonucleotide. Nicotinate D-ribonucleotide + Diphosphate + CO2 <=> Quinolinate + 5-Phospho-alpha-D-ribose 1-diphosphate (R03348, EC 2.4.2.19). Catalysed by nicotinate-nucleotide pyrophosphorylase (carboxylating): nadC (Dpoa569_0000644), nadC (Dpoa569_000621).
4) Nicotinate D-ribonucleotide <=> Deamino-NAD+. ATP + Nicotinate D-ribonucleotide <=> Diphosphate + Deamino-NAD+ (R03005, EC 2.7.7.1, 2.7.7.18). Catalysed by nicotinate-nucleotide adenylyltransferase: nadD (Dpoa569_0002613), nadD (Dpoa569_002591); HTH-type transcriptional regulator, transcriptional repressor of NAD biosynthesis genes: nadR (Dpoa569_0003487), nadR (Dpoa569_003465).
5) Deamino-NAD+ <=> NAD+. ATP + Deamino-NAD+ + Ammonia <=> AMP + Diphosphate + NAD+ (R00189, EC 6.3.1.5). Catalysed by NAD+ synthase: nadE (Dpoa569_0001833), nadE (Dpoa569_001811).

Pantothenate biosynthesis, valine/L-aspartate => pantothenate (module M00119, complete in this genome)
1) L-Valine <=> 3-Methyl-2-oxobutanoic acid. Reaction R01214 (ilvE), as in step 5 of module M00019.
2) 3-Methyl-2-oxobutanoic acid <=> 2-Dehydropantoate. 5,10-Methylenetetrahydrofolate + 3-Methyl-2-oxobutanoic acid + H2O <=> Tetrahydrofolate + 2-Dehydropantoate (R01226, EC 2.1.2.11). Catalysed by 3-methyl-2-oxobutanoate hydroxymethyltransferase: panB (Dpoa569_0000861), panB (Dpoa569_000839).
3) 2-Dehydropantoate <=> (R)-Pantoate. (R)-Pantoate + NADP+ <=> 2-Dehydropantoate + NADPH + H+ (R02472, EC 1.1.1.169). Catalysed by 2-dehydropantoate 2-reductase: panE (Dpoa569_0002735), panE (Dpoa569_002713).
4) New starting compound: L-Aspartate <=> beta-Alanine. L-Aspartate <=> beta-Alanine + CO2 (R00489, EC 4.1.1.11). Catalysed by aspartate 1-decarboxylase: panD (Dpoa569_0000859), panD (Dpoa569_000837).
5) (R)-Pantoate + beta-Alanine <=> Pantothenate. ATP + (R)-Pantoate + beta-Alanine <=> AMP + Diphosphate + Pantothenate (R02473, EC 6.3.2.1). Catalysed by pantoate--beta-alanine ligase: panC (Dpoa569_0000860), panC (Dpoa569_000838).

Coenzyme A biosynthesis, pantothenate => CoA (module M00120, complete in this genome)
1) Pantothenate <=> D-4'-Phosphopantothenate. ATP + Pantothenate <=> ADP + D-4'-Phosphopantothenate (R03018, EC 2.7.1.33). Catalysed by type I pantothenate kinase: coaA (Dpoa569_0000214), coaA (Dpoa569_000191).
2) D-4'-Phosphopantothenate <=> (R)-4'-Phosphopantothenoyl-L-cysteine. CTP + D-4'-Phosphopantothenate + L-Cysteine <=> CMP + Diphosphate + (R)-4'-Phosphopantothenoyl-L-cysteine (R04231, EC 6.3.2.5). Catalysed by phosphopantothenoylcysteine decarboxylase / phosphopantothenate---cysteine ligase: coaBC (Dpoa569_003775).
3) (R)-4'-Phosphopantothenoyl-L-cysteine <=> Pantetheine 4'-phosphate. (R)-4'-Phosphopantothenoyl-L-cysteine <=> Pantetheine 4'-phosphate + CO2 (R03269, EC 4.1.1.36). Catalysed by phosphopantothenoylcysteine decarboxylase / phosphopantothenate---cysteine ligase: coaBC.
4) Pantetheine 4'-phosphate <=> Dephospho-CoA. ATP + Pantetheine 4'-phosphate <=> Diphosphate + Dephospho-CoA (R03035, EC 2.7.7.3). Catalysed by pantetheine-phosphate adenylyltransferase: coaD (Dpoa569_0003792), coaD (Dpoa569_003770).
5) Dephospho-CoA <=> CoA. ATP + Dephospho-CoA <=> ADP + CoA (R00130, EC 2.7.1.24). Catalysed by dephospho-CoA kinase: coaE (Dpoa569_0000639), coaE (Dpoa569_000616).

Biotin biosynthesis, pimeloyl-ACP/CoA => biotin (module M00123, complete in this genome)
1) Pimeloyl-[acyl-carrier protein] <=> 8-Amino-7-oxononanoate. Pimeloyl-[acyl-carrier protein] + L-Alanine <=> 8-Amino-7-oxononanoate + Acyl-carrier protein + CO2 (R10124, EC 2.3.1.47). Catalysed by 8-amino-7-oxononanoate synthase: bioF (Dpoa569_0002290), bioF (Dpoa569_002268).
2) New starting compound: Pimeloyl-CoA <=> 8-Amino-7-oxononanoate. Pimeloyl-CoA + L-Alanine <=> 8-Amino-7-oxononanoate + CoA + CO2 (R03210, EC 2.3.1.47). Catalysed by 8-amino-7-oxononanoate synthase: bioF.
3) 8-Amino-7-oxononanoate <=> 7,8-Diaminononanoate. S-Adenosyl-L-methionine + 8-Amino-7-oxononanoate <=> S-Adenosyl-4-methylthio-2-oxobutanoate + 7,8-Diaminononanoate (R03231, EC 2.6.1.62). Catalysed by adenosylmethionine---8-amino-7-oxononanoate aminotransferase: bioA (Dpoa569_0002292), bioA (Dpoa569_002270).
4) 7,8-Diaminononanoate <=> Dethiobiotin. ATP + 7,8-Diaminononanoate + CO2 <=> ADP + Orthophosphate + Dethiobiotin (R03182, EC 6.3.3.3). Catalysed by dethiobiotin synthetase: bioD (Dpoa569_001921), bioD (Dpoa569_002266).
5) Dethiobiotin <=> Biotin. Dethiobiotin + Sulfur donor + 2 S-Adenosyl-L-methionine + 2 e- + 2 H+ <=> Biotin + 2 L-Methionine + 2 5'-Deoxyadenosine (R01078, EC 2.8.1.6). Catalysed by biotin synthase: bioB (Dpoa569_0002291), bioB (Dpoa569_002269).

Galacturonate degradation, bacteria, galacturonate => pyruvate + glyceraldehyde-3P (module M00631, complete in this genome)
1) D-Galacturonate <=> D-Tagaturonate (R01983, EC 5.3.1.12). Catalysed by glucuronate isomerase: uxaC.
2) D-Tagaturonate <=> D-Altronate. D-Altronate + NAD+ <=> D-Tagaturonate + NADH + H+ (R02555, EC 1.1.1.58). Catalysed by tagaturonate reductase: Dpoa569_003368.
3) D-Altronate <=> 2-Dehydro-3-deoxy-D-gluconate. D-Altronate <=> 2-Dehydro-3-deoxy-D-gluconate + H2O (R01540, EC 4.2.1.7). Catalysed by altronate hydrolase: Dpoa569_003367.
4) 2-Dehydro-3-deoxy-D-gluconate <=> 2-Dehydro-3-deoxy-6-phospho-D-gluconate. Reaction R01541 (Dpoa569_000098), as in step 4 of module M00061.
5) 2-Dehydro-3-deoxy-6-phospho-D-gluconate <=> Pyruvate + D-Glyceraldehyde 3-phosphate. Reaction R05605 (Dpoa569_002020), as in step 5 of module M00061.

Glycogen biosynthesis, glucose-1P => glycogen/starch (module M00854, complete in this genome)
1) D-Glucose 1-phosphate <=> UDP-glucose. UTP + D-Glucose 1-phosphate <=> Diphosphate + UDP-glucose (R00289, EC 2.7.7.9). Catalysed by UTP--glucose-1-phosphate uridylyltransferase: galU (Dpoa569_001988), Dpoa569_002467.
2) UDP-glucose <=> Amylose. UDP-glucose + Amylose <=> UDP + Amylose (R00292, EC 2.4.1.11). Catalysed by glycogen synthase: Dpoa569_002482.
3) From the substrate of step 1: D-Glucose 1-phosphate <=> ADP-glucose. ATP + D-Glucose 1-phosphate <=> Diphosphate + ADP-glucose (R00948, EC 2.7.7.27). Catalysed by glucose-1-phosphate adenylyltransferase: glgC (Dpoa569_0000340), glgC (Dpoa569_000317).
4) ADP-glucose <=> Amylose. ADP-glucose + Amylose <=> ADP + Amylose (R02421, EC 2.4.1.21). Catalysed by starch synthase: glgA (Dpoa569_0000341), glgA (Dpoa569_000318).
5) Amylose <=> Starch (R02110, EC 2.4.1.18). Catalysed by 1,4-alpha-glucan branching enzyme: glgB (Dpoa569_0000338), glgB (Dpoa569_000315).

Molybdenum cofactor biosynthesis, GTP => molybdenum cofactor (module M00880, complete in this genome)
1) GTP <=> (8S)-3',8-Cyclo-7,8-dihydroguanosine 5'-triphosphate. GTP + S-Adenosyl-L-methionine + Reduced acceptor <=> (8S)-3',8-Cyclo-7,8-dihydroguanosine 5'-triphosphate + 5'-Deoxyadenosine + L-Methionine + Acceptor (R09394, EC 4.1.99.22). Catalysed by GTP 3',8-cyclase: moaA (Dpoa569_0002282), moaA (Dpoa569_002260).
2) (8S)-3',8-Cyclo-7,8-dihydroguanosine 5'-triphosphate <=> Precursor Z. (8S)-3',8-Cyclo-7,8-dihydroguanosine 5'-triphosphate + H2O <=> Precursor Z + Diphosphate (R11372, EC 4.6.1.17). Catalysed by cyclic pyranopterin monophosphate synthase: moaC (Dpoa569_0002280), moaC (Dpoa569_002258).
3) Precursor Z <=> Molybdopterin. Precursor Z + 2 Thiocarboxy-[sulfur-carrier protein] <=> Molybdopterin + 2 Sulfur-carrier protein (R09395, EC 2.8.1.12). Catalysed by molybdopterin synthase catalytic subunit: moaE (Dpoa569_0002278), moaE (Dpoa569_002256).
4) Molybdopterin <=> Adenylated molybdopterin. ATP + Molybdopterin <=> Diphosphate + Adenylated molybdopterin (R09726, EC 2.7.7.75). Catalysed by molybdopterin adenylyltransferase: moaB (Dpoa569_0002281), moaB (Dpoa569_002259); molybdopterin adenylyltransferase: Dpoa569_000537.
5) Adenylated molybdopterin <=> Molybdoenzyme molybdenum cofactor. Adenylated molybdopterin + Molybdate <=> Molybdoenzyme molybdenum cofactor + AMP + H2O (R09735, EC 2.10.1.1). Catalysed by molybdopterin molybdotransferase: moeA (Dpoa569_002284).

Adenine ribonucleotide biosynthesis, IMP => ADP,ATP (module M00049, complete in this genome)
1) IMP <=> N6-(1,2-Dicarboxyethyl)-AMP. GTP + IMP + L-Aspartate <=> GDP + Orthophosphate + N6-(1,2-Dicarboxyethyl)-AMP (R01135, EC 6.3.4.4). Catalysed by adenylosuccinate synthase: Dpoa569_0000518, Dpoa569_000495.
2) N6-(1,2-Dicarboxyethyl)-AMP <=> AMP. N6-(1,2-Dicarboxyethyl)-AMP <=> Fumarate + AMP (R01083, EC 4.3.2.2). Catalysed by adenylosuccinate lyase: purB, Dpoa569_000273.
3) AMP <=> ADP. ATP + AMP <=> 2 ADP (R00127, EC 2.7.4.3). Catalysed by adenylate kinase: Dpoa569_0002688, Dpoa569_002666.
4) ADP <=> ATP. ATP + NDP <=> ADP + Nucleoside triphosphate (R00331, EC 2.7.4.6). Catalysed by nucleoside-diphosphate kinase: Dpoa569_0000949, Dpoa569_000927.

Polyamine biosynthesis, arginine => agmatine => putrescine => spermidine (module M00133, complete in this genome)
1) L-Arginine <=> Agmatine. L-Arginine <=> Agmatine + CO2 (R00566, EC 4.1.1.19). Catalysed by arginine decarboxylase: speA (Dpoa569_0000529), speA (Dpoa569_000506).
2) Agmatine <=> Putrescine. Agmatine + H2O <=> Putrescine + Urea (R01157, EC 3.5.3.11). Catalysed by agmatinase: Dpoa569_003411.
3) New starting compound: S-Adenosyl-L-methionine <=> S-Adenosylmethioninamine. Reaction R00178 (speD), as in step 2 of module M00034.
4) S-Adenosylmethioninamine + Putrescine <=> Spermidine. Reaction R01920 (speE), as in step 3 of module M00034.

CMP-KDO biosynthesis, ribulose-5P => CMP-KDO (module M00063, complete in this genome)
1) D-Ribulose 5-phosphate <=> D-Arabinose 5-phosphate. D-Arabinose 5-phosphate <=> D-Ribulose 5-phosphate (R01530, EC 5.3.1.13). Catalysed by arabinose-5-phosphate isomerase: kdsD (Dpoa569_0003685), kdsD (Dpoa569_003663).
2) D-Arabinose 5-phosphate <=> 3-Deoxy-D-manno-octulosonate 8-phosphate. 3-Deoxy-D-manno-octulosonate 8-phosphate + Orthophosphate <=> Phosphoenolpyruvate + D-Arabinose 5-phosphate + H2O (R03254, EC 2.5.1.55). Catalysed by 2-dehydro-3-deoxyphosphooctonate aldolase (KDO 8-P synthase): kdsA (Dpoa569_0001899), kdsA (Dpoa569_001877).
3) 3-Deoxy-D-manno-octulosonate 8-phosphate <=> 3-Deoxy-D-manno-octulosonate. 3-Deoxy-D-manno-octulosonate 8-phosphate + H2O <=> 3-Deoxy-D-manno-octulosonate + Orthophosphate (R03350, EC 3.1.3.45). Catalysed by 3-deoxy-D-manno-octulosonate 8-phosphate phosphatase (KDO 8-P phosphatase): kdsC (Dpoa569_0003686), kdsC (Dpoa569_003664).
4) 3-Deoxy-D-manno-octulosonate <=> CMP-3-deoxy-D-manno-octulosonate. CTP + 3-Deoxy-D-manno-octulosonate <=> Diphosphate + CMP-3-deoxy-D-manno-octulosonate (R03351, EC 2.7.7.38). Catalysed by 3-deoxy-manno-octulosonate cytidylyltransferase (CMP-KDO synthetase): kdsB (Dpoa569_0002094), kdsB (Dpoa569_002072).

Assimilatory sulfate reduction, sulfate => H2S (module M00176, complete in this genome)
1) Sulfate <=> Adenylyl sulfate. ATP + Sulfate <=> Diphosphate + Adenylyl sulfate (R00529, EC 2.7.7.4). Catalysed by sulfate adenylyltransferase subunit 1: cysN (Dpoa569_0000819), cysN (Dpoa569_000797); sulfate adenylyltransferase subunit 2: cysD (Dpoa569_0000818), cysD (Dpoa569_000796).
2) Adenylyl sulfate <=> 3'-Phosphoadenylyl sulfate. ATP + Adenylyl sulfate <=> ADP + 3'-Phosphoadenylyl sulfate (R00509, EC 2.7.1.25). Catalysed by adenylylsulfate kinase: cysC (Dpoa569_0000820), cysC (Dpoa569_000798).
3) 3'-Phosphoadenylyl sulfate <=> Sulfite. Thioredoxin + 3'-Phosphoadenylyl sulfate <=> Thioredoxin disulfide + Sulfite + Adenosine 3',5'-bisphosphate (R02021, EC 1.8.4.8). Catalysed by phosphoadenosine phosphosulfate reductase: Dpoa569_000794.
4) Sulfite <=> Hydrogen sulfide. Hydrogen sulfide + 3 NADP+ + 3 H2O <=> Sulfite + 3 NADPH + 3 H+ (R00858, EC 1.8.1.2). Catalysed by sulfite reductase (NADPH) flavoprotein alpha-component: cysJ (Dpoa569_0000814), cysJ (Dpoa569_000792); sulfite reductase (NADPH) hemoprotein beta-component: cysI (Dpoa569_0000815), cysI (Dpoa569_000793).

Glycine cleavage system (module M00621, complete in this genome)
1) Glycine + Lipoylprotein <=> [Protein]-S8-aminomethyldihydrolipoyllysine + CO2 (R03425, EC 1.4.4.2). Catalysed by glycine cleavage system P protein (glycine dehydrogenase): gcvP (Dpoa569_0003323), gcvP (Dpoa569_003301).
2) [Protein]-S8-aminomethyldihydrolipoyllysine + Tetrahydrofolate <=> Dihydrolipoylprotein + 5,10-Methylenetetrahydrofolate + Ammonia (R04125, EC 2.1.2.10). Catalysed by glycine cleavage system T protein (aminomethyltransferase): gcvT (Dpoa569_0003325), gcvT (Dpoa569_003303).
3) Dihydrolipoylprotein <=> Lipoylprotein. Dihydrolipoylprotein + NAD+ <=> Lipoylprotein + NADH + H+ (R03815, EC 1.8.1.4). Catalysed by dihydrolipoyl dehydrogenase: lpdA.
4) From the substrate of step 2: Glycine + Tetrahydrofolate <=> Ammonia + 5,10-Methylenetetrahydrofolate. Glycine + Tetrahydrofolate + NAD+ <=> 5,10-Methylenetetrahydrofolate + Ammonia + CO2 + NADH + H+ (R01221, EC 1.4.1.27). Catalysed by glycine cleavage system P protein (glycine dehydrogenase): gcvP; dihydrolipoyl dehydrogenase: lpdA; glycine cleavage system T protein (aminomethyltransferase): gcvT; glycine cleavage system H protein: gcvH (Dpoa569_0003324), gcvH (Dpoa569_003302).

Galactose degradation, Leloir pathway, galactose => alpha-D-glucose-1P (module M00632, complete in this genome)
1) D-Galactose <=> alpha-D-Galactose (R10619, EC 5.1.3.3). Catalysed by aldose 1-epimerase: galM (Dpoa569_0002533), galM (Dpoa569_002511).
2) alpha-D-Galactose <=> alpha-D-Galactose 1-phosphate. ATP + alpha-D-Galactose <=> ADP + alpha-D-Galactose 1-phosphate (R01092, EC 2.7.1.6). Catalysed by galactokinase: galK (Dpoa569_0002532), galK (Dpoa569_002510).
3) alpha-D-Galactose 1-phosphate + UDP-glucose <=> UDP-alpha-D-galactose + D-Glucose 1-phosphate. UDP-glucose + alpha-D-Galactose 1-phosphate <=> D-Glucose 1-phosphate + UDP-alpha-D-galactose (R00955, EC 2.7.7.12). Catalysed by UDPglucose--hexose-1-phosphate uridylyltransferase: galT (Dpoa569_0002531), galT (Dpoa569_002509).
4) UDP-alpha-D-galactose <=> UDP-glucose. UDP-glucose <=> UDP-alpha-D-galactose (R00291, EC 5.1.3.2). Catalysed by UDP-glucose 4-epimerase: galE (Dpoa569_0002530), galE (Dpoa569_002508).

Leucine biosynthesis, 2-oxoisovalerate => 2-oxoisocaproate (module M00432, complete in this genome)
1) 3-Methyl-2-oxobutanoic acid + Acetyl-CoA <=> alpha-Isopropylmalate. alpha-Isopropylmalate + CoA <=> Acetyl-CoA + 3-Methyl-2-oxobutanoic acid + H2O (R01213, EC 2.3.3.13). Catalysed by 2-isopropylmalate synthase: leuA (Dpoa569_0000611), leuA (Dpoa569_000588).
2) alpha-Isopropylmalate => (2R,3S)-3-Isopropylmalate. alpha-Isopropylmalate <=> 2-Isopropylmaleate + H2O (R03968, EC 4.2.1.33). Catalysed by 3-isopropylmalate/(R)-2-methylmalate dehydratase large subunit: leuC (Dpoa569_0000609), leuC (Dpoa569_000586); 3-isopropylmalate/(R)-2-methylmalate dehydratase small subunit: leuD (Dpoa569_0000608), leuD (Dpoa569_000585). Then: (2R,3S)-3-Isopropylmalate <=> 2-Isopropylmaleate + H2O (R04001, EC 4.2.1.33). Catalysed by 3-isopropylmalate/(R)-2-methylmalate dehydratase large subunit: leuC; 3-isopropylmalate/(R)-2-methylmalate dehydratase small subunit: leuD.
3) (2R,3S)-3-Isopropylmalate <=> 4-Methyl-2-oxopentanoate. (2R,3S)-3-Isopropylmalate + NAD+ <=> (2S)-2-Isopropyl-3-oxosuccinate + NADH + H+ (R04426, EC 1.1.1.85). Catalysed by 3-isopropylmalate dehydrogenase: leuB (Dpoa569_0000610), leuB (Dpoa569_000587). Then: 4-Methyl-2-oxopentanoate + CO2 <=> (2S)-2-Isopropyl-3-oxosuccinate (R01652). Non-enzymatic.

Fatty acid biosynthesis, initiation (module M00082, complete in this genome)
1) Acetyl-CoA <=> Malonyl-CoA. ATP + Acetyl-CoA + HCO3- <=> ADP + Orthophosphate + Malonyl-CoA (R00742, EC 6.4.1.2). Catalysed by acetyl-CoA carboxylase, biotin carboxylase subunit: Dpoa569_002220, accC (Dpoa569_003694); acetyl-CoA carboxylase carboxyl transferase subunit alpha: accA (Dpoa569_002778); acetyl-CoA carboxylase carboxyl transferase subunit beta: accD (Dpoa569_0001140), accD (Dpoa569_001118); acetyl-CoA carboxylase biotin carboxyl carrier protein: Dpoa569_002221, accB (Dpoa569_003693).
2) Malonyl-CoA <=> Malonyl-[acyl-carrier protein]. Malonyl-CoA + Acyl-carrier protein <=> CoA + Malonyl-[acyl-carrier protein] (R01626, EC 2.3.1.39). Catalysed by [acyl-carrier-protein] S-malonyltransferase: fabD (Dpoa569_0001518), fabD (Dpoa569_001496).
3) From the substrate of step 1: Acetyl-CoA <=> Acetyl-[acyl-carrier protein]. Reaction R01624. No gene is listed for this step.
4) Acetyl-[acyl-carrier protein] + Malonyl-[acyl-carrier protein] <=> Acetoacetyl-[acp]. Reaction R04355 (fabB, fabF), as in step 1 of module M00083.
  Alternative to steps 3-4: Acetyl-CoA + Malonyl-[acyl-carrier protein] <=> Acetoacetyl-[acp]. Acetyl-CoA + Malonyl-[acyl-carrier protein] <=> Acetoacetyl-[acp] + CoA + CO2 (R10707, EC 2.3.1.180). Catalysed by 3-oxoacyl-[acyl-carrier-protein] synthase III: Dpoa569_001495, Dpoa569_003514, Dpoa569_003526.

Pyruvate oxidation, pyruvate => acetyl-CoA (module M00307, complete in this genome)
1) Pyruvate + Thiamin diphosphate => 2-(alpha-Hydroxyethyl)thiamine diphosphate. Pyruvate + Thiamin diphosphate <=> 2-(alpha-Hydroxyethyl)thiamine diphosphate + CO2 (R00014, EC 1.2.4.1, 2.2.1.6). Catalysed by pyruvate dehydrogenase E1 component: aceE (Dpoa569_0000650), aceE (Dpoa569_000627); acetolactate synthase I/II/III large subunit: Dpoa569_000236, ilvB, ilvI, alsS; acetolactate synthase I/III small subunit: ilvN; acetolactate synthase II small subunit: ilvM.
2) 2-(alpha-Hydroxyethyl)thiamine diphosphate + Enzyme N6-(lipoyl)lysine <=> [Dihydrolipoyllysine-residue acetyltransferase] S-acetyldihydrolipoyllysine + Thiamin diphosphate (R03270, EC 1.2.4.1). Catalysed by pyruvate dehydrogenase E1 component: aceE.
3) [Dihydrolipoyllysine-residue acetyltransferase] S-acetyldihydrolipoyllysine => Acetyl-CoA + Enzyme N6-(dihydrolipoyl)lysine. Acetyl-CoA + Enzyme N6-(dihydrolipoyl)lysine <=> CoA + [Dihydrolipoyllysine-residue acetyltransferase] S-acetyldihydrolipoyllysine (R02569, EC 2.3.1.12). Catalysed by pyruvate dehydrogenase E2 component (dihydrolipoyllysine-residue acetyltransferase): aceF (Dpoa569_0000651), aceF (Dpoa569_000628).
  Alternative to steps 1-3: Pyruvate <=> Acetyl-CoA. Pyruvate + CoA + NAD+ <=> Acetyl-CoA + CO2 + NADH + H+ (R00209, EC 1.2.1.104). Catalysed by pyruvate dehydrogenase E1 component: aceE; dihydrolipoyl dehydrogenase: lpdA; pyruvate dehydrogenase E2 component (dihydrolipoyllysine-residue acetyltransferase): aceF. Alternatively: 2 Reduced ferredoxin + Acetyl-CoA + CO2 + 2 H+ <=> 2 Oxidized ferredoxin + Pyruvate + CoA (R01196, EC 1.2.7.1). Catalysed by pyruvate-ferredoxin/flavodoxin oxidoreductase: nifJ (Dpoa569_0003243), nifJ (Dpoa569_003221). Alternatively: Pyruvate + CoA + Oxidized flavodoxin <=> Acetyl-CoA + CO2 + Reduced flavodoxin (R10866, EC 1.2.8.1). Catalysed by pyruvate-ferredoxin/flavodoxin oxidoreductase: nifJ.
4) Enzyme N6-(dihydrolipoyl)lysine <=> Enzyme N6-(lipoyl)lysine. Reaction R07618 (lpdA), as in step 6 of module M00009.

dTDP-L-Rha biosynthesis, Glc-1P => dTDP-L-Rha (module M00793, complete in this genome)
1) D-Glucose 1-phosphate <=> dTDP-glucose. dTTP + D-Glucose 1-phosphate <=> Diphosphate + dTDP-glucose (R02328, EC 2.7.7.24). Catalysed by glucose-1-phosphate thymidylyltransferase: rfbA (Dpoa569_002477), rfbA (Dpoa569_003268).
2) dTDP-glucose <=> dTDP-4-oxo-6-deoxy-D-glucose. dTDP-glucose <=> dTDP-4-oxo-6-deoxy-D-glucose + H2O (R06513, EC 4.2.1.46). Catalysed by dTDP-glucose 4,6-dehydratase: rffG (Dpoa569_002478), rfbB (Dpoa569_003269).
3) dTDP-4-oxo-6-deoxy-D-glucose <=> dTDP-4-dehydro-beta-L-rhamnose (R06514, EC 5.1.3.13). Catalysed by dTDP-4-dehydrorhamnose 3,5-epimerase: rfbC (Dpoa569_002476), rfbC (Dpoa569_003266).
4) dTDP-4-dehydro-beta-L-rhamnose <=> dTDP-L-rhamnose. dTDP-L-rhamnose + NADP+ <=> dTDP-4-dehydro-beta-L-rhamnose + NADPH + H+ (R02777, EC 1.1.1.133). Catalysed by dTDP-4-dehydrorhamnose reductase: rfbD (Dpoa569_002475), rfbD (Dpoa569_003267).

Lipoic acid biosynthesis, plants and bacteria, octanoyl-ACP => dihydrolipoyl-E2/H (module M00881, complete in this genome)
1) Octanoyl-[acp] <=> [Lipoyl-carrier protein E2]-N6-octanoyl-L-lysine. Octanoyl-[acp] + Lipoyl-carrier protein E2 <=> [Lipoyl-carrier protein E2]-N6-octanoyl-L-lysine + Acyl-carrier protein (R12427, EC 2.3.1.181). Catalysed by lipoyl(octanoyl) transferase: lipB (Dpoa569_0002621), lipB (Dpoa569_002599).
2) [Lipoyl-carrier protein E2]-N6-octanoyl-L-lysine <=> Enzyme N6-(dihydrolipoyl)lysine. [Lipoyl-carrier protein E2]-N6-octanoyl-L-lysine + [Fe-S] cluster scaffold protein carrying a [4Fe-4S]2+ cluster + 2 S-Adenosyl-L-methionine + 2 Reduced [2Fe-2S] ferredoxin + 8 H+ <=> Enzyme N6-(dihydrolipoyl)lysine + [Fe-S] cluster scaffold protein + 2 Hydrogen sulfide + 4 Fe2+ + 2 L-Methionine + 2 5'-Deoxyadenosine + 2 Oxidized [2Fe-2S] ferredoxin (R12423, EC 2.8.1.8). Catalysed by lipoyl synthase: lipA (Dpoa569_0002622), lipA (Dpoa569_002600).
3) From the substrate of step 1: Octanoyl-[acp] <=> [Glycine cleavage system H]-N6-octanoyl-L-lysine. Octanoyl-[acp] + Glycine cleavage system H <=> [Glycine cleavage system H]-N6-octanoyl-L-lysine + Acyl-carrier protein (R12428, EC 2.3.1.181). Catalysed by lipoyl(octanoyl) transferase: lipB.
4) [Glycine cleavage system H]-N6-octanoyl-L-lysine <=> Dihydrolipoylprotein. [Glycine cleavage system H]-N6-octanoyl-L-lysine + [Fe-S] cluster scaffold protein carrying a [4Fe-4S]2+ cluster + 2 S-Adenosyl-L-methionine + 2 Reduced [2Fe-2S] ferredoxin + 8 H+ <=> Dihydrolipoylprotein + [Fe-S] cluster scaffold protein + 2 Hydrogen sulfide + 4 Fe2+ + 2 L-Methionine + 2 5'-Deoxyadenosine + 2 Oxidized [2Fe-2S] ferredoxin (R12424, EC 2.8.1.8). Catalysed by lipoyl synthase: lipA.

dTDP-D-Fuc4NAc biosynthesis, Glc-1P => dTDP-D-Fuc4NAc (module M01025, complete in this genome)
1) D-Glucose 1-phosphate <=> dTDP-glucose. Reaction R02328 (rfbA), as in step 1 of module M00793.
2) dTDP-glucose <=> dTDP-4-oxo-6-deoxy-D-glucose. Reaction R06513 (rffG, rfbB), as in step 2 of module M00793.
3) dTDP-4-oxo-6-deoxy-D-glucose <=> dTDP-4-amino-4,6-dideoxy-D-galactose. dTDP-4-amino-4,6-dideoxy-D-galactose + 2-Oxoglutarate <=> dTDP-4-oxo-6-deoxy-D-glucose + L-Glutamate (R04438, EC 2.6.1.59). Catalysed by dTDP-4-amino-4,6-dideoxygalactose transaminase: rffA (Dpoa569_0000283), rffA (Dpoa569_000260).
